1359159.3 (emmamglass/PATHGENN): Selenocompound metabolism
Organism: Anaplasma phagocytophilum str. HGE2
4 reactions and 10 genes.
The model file names no subsystems; reactions are grouped by the subsystem or pathway that their identifiers have in BiGG, VMH, KEGG or MetaCyc, so a group may be only a fragment of its pathway.
Gene identifiers with a prefix, such as rha:RHA1_ro11234, appear to be sequence matches in KEGG and can belong to other species.

1. Hydrogen selenide:NADP+ oxidoreductase, EC 1.8.1.-, 1.8.1.9
   3 NADPH + Selenite + 4 H+ <-> 3 H2O + 3 NADP + Selenide  (cytosol)
   Genes: rha:RHA1_ro11234 or aph:APH_0734 or sali:L593_11230 or aph:APH_0658

2. methaneselenol:NADP+ oxidoreductase, EC 1.8.1.9
   Methylselenic acid + 2 NADPH + 3 H+ <-> Methaneselenol + 2 H2O + 2 NADP  (cytosol)
   Genes: rha:RHA1_ro11234 or aph:APH_0734 or sali:L593_11230 or aph:APH_0658

3. ATP:selenate adenylyltransferase, EC 2.7.7.4
   Selenate + ATP <-> PPi + Adenylylselenate  (cytosol)
   Genes: star:G3545_22785 or taz:TREAZ_1731 or myn:MyAD_03765 or ksc:CD178_02331 or trb:HB776_07385

4. 5-methyltetrahydropteroyltri-L-glutamate:L-selenohomocysteine Se-methyltransferase, EC 2.1.1.13, 2.1.1.14
   5-Methyltetrahydropteroyltri-L-glutamate + Selenohomocysteine <-> Tetrahydropteroyltri-L-glutamate + Selenomethionine  (cytosol)
   Genes: daa:AKL17_2636